Pathway: Biosynthesis of vancomycin group antibiotics - Verrucomicrobia bacterium IMCC26134
KEGG pathway vba01055
Organism: Verrucomicrobia bacterium IMCC26134 (Prokaryotes > Bacteria > Verrucomicrobiota > unclassified Verrucomicrobia)
Genes are placed on KEGG's reference pathway by orthology. The organism may not use every step.
Class: Metabolism > Metabolism of terpenoids and polyketides

Reactions:
- dTDP-glucose => dTDP-4-oxo-6-deoxy-D-glucose. dTDP-glucose <=> dTDP-4-oxo-6-deoxy-D-glucose + H2O (R06513, EC 4.2.1.46). Catalysed by dTDP-glucose 4,6-dehydratase: IMCC26134_07510.

Other genes on the map:
- IMCC26134_08695: hypothetical protein [K16444; EC 2.4.1.310]
